A KEGG organism pathway
Organism: Burkholderia diffusa (Prokaryotes > Bacteria > Betaproteobacteria > Burkholderia)
The steps and any description are KEGG's general ones. This genome's genes are matched to them by orthology.

## Reaction sequence 1
(1) Pyruvate => (S)-2-Acetolactate. (S)-2-Acetolactate + CO2 <=> 2 Pyruvate (R00226, EC 2.2.1.6). Catalysed by acetolactate synthase I/II/III large subunit: WI26_00705, WI26_10975, WI26_17720, WI26_22260; acetolactate synthase I/III small subunit: WI26_10970.
(2) (S)-2-Acetolactate <=> 3-Hydroxy-3-methyl-2-oxobutanoic acid (R05071, EC 1.1.1.86). Catalysed by ketol-acid reductoisomerase: WI26_10965.
(3) 3-Hydroxy-3-methyl-2-oxobutanoic acid => (R)-2,3-Dihydroxy-3-methylbutanoate. (R)-2,3-Dihydroxy-3-methylbutanoate + NADP+ <=> 3-Hydroxy-3-methyl-2-oxobutanoic acid + NADPH + H+ (R04440, EC 1.1.1.86). Catalysed by ketol-acid reductoisomerase: WI26_10965.
* Alternative to steps 2-3: (S)-2-Acetolactate => (R)-2,3-Dihydroxy-3-methylbutanoate. (R)-2,3-Dihydroxy-3-methylbutanoate + NADP+ <=> (S)-2-Acetolactate + NADPH + H+ (R04439, EC 1.1.1.86). Catalysed by ketol-acid reductoisomerase: WI26_10965.
(4) (R)-2,3-Dihydroxy-3-methylbutanoate => 3-Methyl-2-oxobutanoic acid. (R)-2,3-Dihydroxy-3-methylbutanoate <=> 3-Methyl-2-oxobutanoic acid + H2O (R04441, EC 4.2.1.9). Catalysed by dihydroxy-acid dehydratase: WI26_11885, WI26_19390.
(5) 3-Methyl-2-oxobutanoic acid <=> L-Valine. L-Valine + 2-Oxoglutarate <=> 3-Methyl-2-oxobutanoic acid + L-Glutamate (R01214, EC 2.6.1.42). Catalysed by branched-chain amino acid aminotransferase: WI26_12720.
(6) New starting compound: 2-Oxobutanoate => (S)-2-Aceto-2-hydroxybutanoate. Pyruvate + 2-Oxobutanoate <=> (S)-2-Aceto-2-hydroxybutanoate + CO2 (R08648, EC 2.2.1.6). Catalysed by acetolactate synthase I/II/III large subunit: WI26_00705, WI26_10975, WI26_17720, WI26_22260; acetolactate synthase I/III small subunit: WI26_10970.
(7) (S)-2-Aceto-2-hydroxybutanoate <=> (R)-3-Hydroxy-3-methyl-2-oxopentanoate (R05069, EC 1.1.1.86). Catalysed by ketol-acid reductoisomerase: WI26_10965.
(8) (R)-3-Hydroxy-3-methyl-2-oxopentanoate => (R)-2,3-Dihydroxy-3-methylpentanoate. (R)-2,3-Dihydroxy-3-methylpentanoate + NADP+ <=> (R)-3-Hydroxy-3-methyl-2-oxopentanoate + NADPH + H+ (R05068, EC 1.1.1.86). Catalysed by ketol-acid reductoisomerase: WI26_10965.
(9) (R)-2,3-Dihydroxy-3-methylpentanoate => (S)-3-Methyl-2-oxopentanoic acid. (R)-2,3-Dihydroxy-3-methylpentanoate <=> (S)-3-Methyl-2-oxopentanoic acid + H2O (R05070, EC 4.2.1.9). Catalysed by dihydroxy-acid dehydratase: WI26_11885, WI26_19390.
(10) (S)-3-Methyl-2-oxopentanoic acid <=> L-Isoleucine. L-Isoleucine + 2-Oxoglutarate <=> (S)-3-Methyl-2-oxopentanoic acid + L-Glutamate (R02199, EC 2.6.1.42). Catalysed by branched-chain amino acid aminotransferase: WI26_12720.

## Reaction sequence 2
(1) Oxaloacetate + Acetyl-CoA => Citrate. Citrate + CoA <=> Acetyl-CoA + H2O + Oxaloacetate (R00351, EC 2.3.3.1, 2.3.3.5). Catalysed by citrate synthase: WI26_12245, gltA (WI26_18435), WI26_28685; 2-methylcitrate synthase: WI26_26095.
(2) Citrate => Isocitrate. Citrate <=> cis-Aconitate + H2O (R01325, EC 4.2.1.3). Catalysed by aconitate hydratase: acnA (WI26_18380); aconitate hydratase 2 / 2-methylisocitrate dehydratase: WI26_27090. Then: Isocitrate <=> cis-Aconitate + H2O (R01900, EC 4.2.1.3). Catalysed by aconitate hydratase: acnA; aconitate hydratase 2 / 2-methylisocitrate dehydratase: WI26_27090. Alternatively: Citrate <=> Isocitrate (R01324, EC 4.2.1.3). Catalysed by aconitate hydratase: acnA; aconitate hydratase 2 / 2-methylisocitrate dehydratase: WI26_27090.
(3) Isocitrate => 2-Oxoglutarate. Isocitrate + NADP+ <=> Oxalosuccinate + NADPH + H+ (R01899, EC 1.1.1.42). Catalysed by isocitrate dehydrogenase: WI26_12190, WI26_12195. Then: Oxalosuccinate <=> 2-Oxoglutarate + CO2 (R00268, EC 1.1.1.42). Catalysed by isocitrate dehydrogenase: WI26_12190, WI26_12195. Alternatively: Isocitrate + NADP+ <=> 2-Oxoglutarate + CO2 + NADPH + H+ (R00267, EC 1.1.1.42). Catalysed by isocitrate dehydrogenase: WI26_12190, WI26_12195.

## Reaction sequence 3
(1) L-Glutamate => N-Acetyl-L-glutamate. Acetyl-CoA + L-Glutamate <=> CoA + N-Acetyl-L-glutamate (R00259, EC 2.3.1.1). Catalysed by amino-acid N-acetyltransferase: WI26_27560; glutamate N-acetyltransferase / amino-acid N-acetyltransferase: argJ (WI26_02390); amino-acid N-acetyltransferase: WI26_10300.
(2) N-Acetyl-L-glutamate => N-Acetyl-L-glutamate 5-phosphate. ATP + N-Acetyl-L-glutamate <=> ADP + N-Acetyl-L-glutamate 5-phosphate (R02649, EC 2.7.2.8). Catalysed by acetylglutamate kinase: WI26_14995.
(3) N-Acetyl-L-glutamate 5-phosphate => N-Acetyl-L-glutamate 5-semialdehyde. N-Acetyl-L-glutamate 5-semialdehyde + Orthophosphate + NADP+ <=> N-Acetyl-L-glutamate 5-phosphate + NADPH + H+ (R03443, EC 1.2.1.38). Catalysed by N-acetyl-gamma-glutamyl-phosphate reductase: WI26_01140, WI26_15425.
(4) N-Acetyl-L-glutamate 5-semialdehyde => N-Acetylornithine. N-Acetylornithine + 2-Oxoglutarate <=> N-Acetyl-L-glutamate 5-semialdehyde + L-Glutamate (R02283, EC 2.6.1.11). Catalysed by acetylornithine/N-succinyldiaminopimelate aminotransferase: argD (WI26_12030).
(5) N-Acetylornithine => L-Ornithine. N-Acetylornithine + H2O <=> Acetate + L-Ornithine (R00669, EC 3.5.1.16). Catalysed by acetylornithine deacetylase: WI26_09260, WI26_27170. Alternatively: N-Acetylornithine + L-Glutamate <=> L-Ornithine + N-Acetyl-L-glutamate (R02282, EC 2.3.1.35). Catalysed by glutamate N-acetyltransferase / amino-acid N-acetyltransferase: argJ.

## Reaction sequence 4
(1) 3-Methyl-2-oxobutanoic acid + Acetyl-CoA => alpha-Isopropylmalate. alpha-Isopropylmalate + CoA <=> Acetyl-CoA + 3-Methyl-2-oxobutanoic acid + H2O (R01213, EC 2.3.3.13). Catalysed by 2-isopropylmalate synthase: WI26_10950, WI26_13570.
(2) alpha-Isopropylmalate => (2R,3S)-3-Isopropylmalate. alpha-Isopropylmalate <=> 2-Isopropylmaleate + H2O (R03968, EC 4.2.1.33). Catalysed by 3-isopropylmalate/(R)-2-methylmalate dehydratase large subunit: WI26_18515; 3-isopropylmalate/(R)-2-methylmalate dehydratase small subunit: WI26_18525. Then: (2R,3S)-3-Isopropylmalate <=> 2-Isopropylmaleate + H2O (R04001, EC 4.2.1.33). Catalysed by 3-isopropylmalate/(R)-2-methylmalate dehydratase large subunit: WI26_18515; 3-isopropylmalate/(R)-2-methylmalate dehydratase small subunit: WI26_18525.
(3) (2R,3S)-3-Isopropylmalate => 4-Methyl-2-oxopentanoate. (2R,3S)-3-Isopropylmalate + NAD+ <=> (2S)-2-Isopropyl-3-oxosuccinate + NADH + H+ (R04426, EC 1.1.1.85). Catalysed by 3-isopropylmalate dehydrogenase: WI26_18530. Then: 4-Methyl-2-oxopentanoate + CO2 <=> (2S)-2-Isopropyl-3-oxosuccinate (R01652). Non-enzymatic.

## Reaction sequence 5 (genes listed for only part of it)
(1) Pyruvate => (R)-2-Methylmalate. Reaction R07399. No gene is listed for this step.
(2) (R)-2-Methylmalate => 2-Methylmaleate. (R)-2-Methylmalate <=> 2-Methylmaleate + H2O (R03896, EC 4.2.1.35). Catalysed by 3-isopropylmalate/(R)-2-methylmalate dehydratase large subunit: WI26_18515; 3-isopropylmalate/(R)-2-methylmalate dehydratase small subunit: WI26_18525.
(3) 2-Methylmaleate => D-erythro-3-Methylmalate. 2-Methylmaleate + H2O <=> D-erythro-3-Methylmalate (R03898, EC 4.2.1.35). Catalysed by 3-isopropylmalate/(R)-2-methylmalate dehydratase large subunit: WI26_18515; 3-isopropylmalate/(R)-2-methylmalate dehydratase small subunit: WI26_18525.
(4) D-erythro-3-Methylmalate => 2-Oxobutanoate. 2-Oxobutanoate + CO2 + NADH + H+ <=> D-erythro-3-Methylmalate + NAD+ (R00994, EC 1.1.1.85). Catalysed by 3-isopropylmalate dehydrogenase: WI26_18530.

## Further reactions
* L-Aspartate => 4-Phospho-L-aspartate. ATP + L-Aspartate <=> ADP + 4-Phospho-L-aspartate (R00480, EC 2.7.2.4). Catalysed by aspartate kinase: WI26_09900.
* 4-Phospho-L-aspartate => L-Aspartate 4-semialdehyde. L-Aspartate 4-semialdehyde + Orthophosphate + NADP+ <=> 4-Phospho-L-aspartate + NADPH + H+ (R02291, EC 1.2.1.11). Catalysed by aspartate-semialdehyde dehydrogenase: WI26_18540.
* 2-Oxoglutarate <=> L-Glutamate. L-Alanine + 2-Oxoglutarate <=> Pyruvate + L-Glutamate (R00258, EC 2.6.1.2). Catalysed by alanine-synthesizing transaminase: WI26_08790.
* 2-Oxoglutarate => Succinyl-CoA. 2-Oxoglutarate + CoA + NAD+ <=> Succinyl-CoA + CO2 + NADH + H+ (R08549, EC 1.2.1.105). Catalysed by 2-oxoglutarate dehydrogenase E1 component: sucA (WI26_06860); dihydrolipoyl dehydrogenase: WI26_05720, WI26_06870, WI26_10195; 2-oxoglutarate dehydrogenase E2 component (dihydrolipoamide succinyltransferase): WI26_06865.
* 2-Oxoadipate => Glutaryl-CoA. 2-Oxoadipate + CoA + NAD+ <=> Glutaryl-CoA + CO2 + NADH + H+ (R01933, EC 1.2.1.-). Catalysed by dihydrolipoyl dehydrogenase: WI26_05720, WI26_06870, WI26_10195; 2-oxoglutarate dehydrogenase E2 component (dihydrolipoamide succinyltransferase): WI26_06865.
* 2-Oxoadipate <=> L-2-Aminoadipate. L-2-Aminoadipate + 2-Oxoglutarate <=> 2-Oxoadipate + L-Glutamate (R01939, EC 2.6.1.39). Catalysed by 2-aminoadipate transaminase: WI26_11405, WI26_16690.
* Pyruvate => Acetyl-CoA. Pyruvate + CoA + NAD+ <=> Acetyl-CoA + CO2 + NADH + H+ (R00209, EC 1.2.1.104). Catalysed by pyruvate dehydrogenase E1 component subunit alpha: WI26_28385; pyruvate dehydrogenase E1 component subunit beta: WI26_28380; pyruvate dehydrogenase E1 component: aceE (WI26_10205); dihydrolipoyl dehydrogenase: WI26_05720, WI26_06870, WI26_10195; pyruvate dehydrogenase E2 component (dihydrolipoyllysine-residue acetyltransferase): WI26_08705, WI26_10200, WI26_28375.
* 3-Methyl-2-oxobutanoic acid => 2-Methylpropanoyl-CoA. 3-Methyl-2-oxobutanoic acid + CoA + NAD+ <=> 2-Methylpropanoyl-CoA + CO2 + NADH + H+ (R01210, EC 1.2.1.25). Catalysed by 2-oxoisovalerate dehydrogenase E1 component subunit alpha: WI26_05705; 2-oxoisovalerate dehydrogenase E1 component subunit beta: WI26_05710; dihydrolipoyl dehydrogenase: WI26_05720, WI26_06870, WI26_10195; 2-oxoisovalerate dehydrogenase E2 component (dihydrolipoyl transacylase): WI26_05715.
* 2-Oxobutanoate <=> (S)-2-Aminobutanoate. (S)-2-Aminobutanoate + 2-Oxoglutarate <=> 2-Oxobutanoate + L-Glutamate (R10991, EC 2.6.1.42). Catalysed by branched-chain amino acid aminotransferase: WI26_12720.
* (S)-3-Methyl-2-oxopentanoic acid => (S)-2-Methylbutanoyl-CoA. (S)-3-Methyl-2-oxopentanoic acid + CoA + NAD+ <=> (S)-2-Methylbutanoyl-CoA + CO2 + NADH + H+ (R03171, EC 1.2.1.25). Catalysed by 2-oxoisovalerate dehydrogenase E1 component subunit alpha: WI26_05705; 2-oxoisovalerate dehydrogenase E1 component subunit beta: WI26_05710; dihydrolipoyl dehydrogenase: WI26_05720, WI26_06870, WI26_10195; 2-oxoisovalerate dehydrogenase E2 component (dihydrolipoyl transacylase): WI26_05715.
* alpha-Isopropylmalate => (2R,3S)-3-Isopropylmalate. (2R,3S)-3-Isopropylmalate <=> alpha-Isopropylmalate (R10170, EC 4.2.1.33). Catalysed by 3-isopropylmalate/(R)-2-methylmalate dehydratase large subunit: WI26_18515; 3-isopropylmalate/(R)-2-methylmalate dehydratase small subunit: WI26_18525.
* (2R,3S)-3-Isopropylmalate => 4-Methyl-2-oxopentanoate. (2R,3S)-3-Isopropylmalate + NAD+ <=> 4-Methyl-2-oxopentanoate + CO2 + NADH + H+ (R10052, EC 1.1.1.85). Catalysed by 3-isopropylmalate dehydrogenase: WI26_18530.
* 4-Methyl-2-oxopentanoate <=> L-Leucine. L-Leucine + 2-Oxoglutarate <=> 4-Methyl-2-oxopentanoate + L-Glutamate (R01090, EC 2.6.1.42). Catalysed by branched-chain amino acid aminotransferase: WI26_12720.
* 4-Methyl-2-oxopentanoate => 3-Methylbutanoyl-CoA. 4-Methyl-2-oxopentanoate + CoA + NAD+ <=> 3-Methylbutanoyl-CoA + CO2 + NADH + H+ (R01651, EC 1.2.1.25). Catalysed by 2-oxoisovalerate dehydrogenase E1 component subunit alpha: WI26_05705; 2-oxoisovalerate dehydrogenase E1 component subunit beta: WI26_05710; dihydrolipoyl dehydrogenase: WI26_05720, WI26_06870, WI26_10195; 2-oxoisovalerate dehydrogenase E2 component (dihydrolipoyl transacylase): WI26_05715.
* L-Alanine <=> Pyruvate. L-Alanine + Glyoxylate <=> Pyruvate + Glycine (R00369, EC 2.6.1.-). Catalysed by 2-aminoadipate transaminase: WI26_11405, WI26_16690.
* 2-(2'-Methylthio)ethylmalic acid <=> 3-(2'-Methylthio)ethylmalic acid (R08620, EC 4.2.1.170). Catalysed by 3-isopropylmalate/(R)-2-methylmalate dehydratase large subunit: WI26_18515.
* Links 2-Oxo-5-methylthiopentanoic acid and Homomethionine. 2-Oxo-5-methylthiopentanoic acid + L-Amino acid <=> Homomethionine + 2-Oxo acid (R08622, EC 2.6.1.-). Catalysed by branched-chain amino acid aminotransferase: WI26_12720.
* 2-(3'-Methylthio)propylmalic acid <=> 3-(3'-Methylthio)propylmalic acid (R08624, EC 4.2.1.170). Catalysed by 3-isopropylmalate/(R)-2-methylmalate dehydratase large subunit: WI26_18515.
* Links 2-Oxo-6-methylthiohexanoic acid and Dihomomethionine. 2-Oxo-6-methylthiohexanoic acid + L-Amino acid <=> Dihomomethionine + 2-Oxo acid (R08626, EC 2.6.1.-). Catalysed by branched-chain amino acid aminotransferase: WI26_12720.
* 2-(4'-Methylthio)butylmalic acid <=> 3-(4'-Methylthio)butylmalic acid (R08628, EC 4.2.1.170). Catalysed by 3-isopropylmalate/(R)-2-methylmalate dehydratase large subunit: WI26_18515.
* 2-(5'-Methylthio)pentylmalic acid <=> 3-(5'-Methylthio)pentylmalic acid (R08634, EC 4.2.1.170). Catalysed by 3-isopropylmalate/(R)-2-methylmalate dehydratase large subunit: WI26_18515.
* 2-(6'-Methylthio)hexylmalic acid <=> 3-(6'-Methylthio)hexylmalic acid (R08641, EC 4.2.1.170). Catalysed by 3-isopropylmalate/(R)-2-methylmalate dehydratase large subunit: WI26_18515.
* 2-(7'-Methylthio)heptylmalic acid <=> 3-(7'-Methylthio)heptylmalic acid (R08645, EC 4.2.1.170). Catalysed by 3-isopropylmalate/(R)-2-methylmalate dehydratase large subunit: WI26_18515.

Name of this pathway: 2-Oxocarboxylic acid metabolism - Burkholderia diffusa
KEGG pathway bdf01210
Class: Pathway map

2-Oxocarboxylic acids, also called 2-oxo acids and alpha-keto acids, are the most elementary set of metabolites that includes pyruvate (2-oxopropanoate), 2-oxobutanoate, oxaloacetate (2-oxosuccinate) and 2-oxoglutarate. This diagram illustrates the architecture of chain extension and modification reaction modules for 2-oxocarboxylic acids. The chain extension module RM001 is a tricarboxylic pathway where acetyl-CoA derived carbon is used to extend the chain length by one. The chain modification modules RM002 (including RM032) and RM033, together with a reductive amination step (RC00006 or RC00036), generate basic and branched-chain amino acids, respectively. The modification module RM030 is used in the biosynthesis of glucosinolates, a class of plant secondary metabolites, for conversion to oxime followed by addition of thio-glucose moiety. Furthermore, the chain extension from 2-oxoadipate to 2-oxosuberate is followed by coenzyme B biosynthesis in methonogenic archaea.

## Modules complete in this genome
* Valine/isoleucine biosynthesis, pyruvate => valine / 2-oxobutanoate => isoleucine (M00019)
* Ornithine biosynthesis, glutamate => ornithine (M00028)
* Citrate cycle, first carbon oxidation, oxaloacetate => 2-oxoglutarate (M00010)
* Citrate cycle, second carbon oxidation, 2-oxoglutarate => oxaloacetate (M00011)
* Leucine biosynthesis, 2-oxoisovalerate => 2-oxoisocaproate (M00432)
* Pyruvate oxidation, pyruvate => acetyl-CoA (M00307)
